Vitamin B6 metabolism in Enterococcus faecium EnGen0376
Subsystem of AGORA2 Enterococcus faecium EnGen0376, a genome-scale metabolic model of Enterococcus faecium EnGen0376, version 2.01. It holds 4 reactions and 5 genes.

1. Erythrose 4-phosphate dehydrogenase, EC 1.2.1.72
   D-Erythrose 4-phosphate + Water + Nicotinamide adenine dinucleotide ⇌ 4-Phospho-D-erythronate + 2 proton + Nicotinamide adenine dinucleotide - reduced  (cytosol)
   Genes: 1138938.4.1247.peg or 1138938.4.1693.peg
   MetaNetX MNXR1822

2. Erythronate 4-phosphate (4per) dehydrogenase, EC 1.1.1.290
   4-Phospho-D-erythronate + Nicotinamide adenine dinucleotide ⇌ proton + Nicotinamide adenine dinucleotide - reduced + 2-Oxo-3-hydroxy-4-phosphobutanoate  (cytosol)
   Genes: 1138938.4.1992_4.peg or 1138938.4.2888_4.peg
   MetaNetX MNXR4160

3. Pyridoxine biosynthesis glutamine amidotransferase, EC 2.4.2.-
   Glyceraldehyde 3-phosphate + L-glutamine + D-ribulose 5-phosphate(2-) → L-glutamate + 3 Water + proton + hydrogenphosphate + Pyridoxal 5-phosphate  (cytosol)
   MetaNetX MNXR79873

4. Pyridoxal Kinase, EC 2.7.1.35
   ATP + Pyridoxal → ADP + proton + Pyridoxal 5-phosphate  (cytosol)
   Genes: 1138938.4.1141_12.peg
   Rhea 10227; KEGG R00174; MetaNetX MNXR103361

Genes: 1138938.4.1247.peg, 1138938.4.1693.peg, 1138938.4.1992_4.peg, 1138938.4.2888_4.peg, 1138938.4.1141_12.peg